Alanine and Aspartate Metabolism in Staphylococcus aureus subsp. aureus USA300
Subsystem of Staphylococcus_aureus_subsp._aureus_USA300_TCH1516_GCF_000017085.1 (wupeng1998/PEAR), a genome-scale metabolic model of Staphylococcus aureus subsp. aureus USA300. It holds 5 reactions and 5 genes.
The model file names no subsystems; reactions are grouped by the subsystem or pathway that their identifiers have in BiGG, VMH, KEGG or MetaCyc, so a group may be only a fragment of its pathway.

reaction | equation | compartment | EC | gene rule | PMID
Alanine racemase | L-Alanine ⇌ D-Alanine | cytosol | 5.1.1.1 | WP_001281145.1 | -
L-asparaginase | L-Asparagine + H2O → L-Aspartate + Ammonium | cytosol | 3.4.19.5, 3.5.1.1, 3.5.1.38, 3.5.5.4 | WP_000681756.1 | -
Aspartate transaminase | 2-Oxoglutarate + L-Aspartate ⇌ L-Glutamate + Oxaloacetate | cytosol | 2.6.1.1, 2.6.1.57 | WP_001068542.1 | -
E L-alanine-alpha-keto acid aminotransferase | 1198 L-Alanine + 1198 Oxaloacetate ⇌ 1198 L-Aspartate + 1198 Pyruvate | cytosol | 2.6.1.12 | WP_000291415.1 | -
Asparagine synthetase | L-Aspartate + ATP + Ammonia → ADP + L-Asparagine + Phosphate | cytosol | - | Unknow | -